312175.13 (emmamglass/PATHGENN): Valine, leucine and isoleucine biosynthesis
Organism: Leptospira interrogans serovar Bataviae
18 reactions and 17 genes.
The model file names no subsystems; reactions are grouped by the subsystem or pathway that their identifiers have in BiGG, VMH, KEGG or MetaCyc, so a group may be only a fragment of its pathway.
The model names genes by KEGG entries, such as lkm:EFP84_14160. These are probably homologs, not this organism's own genes.

reaction | equation | compartment | EC | gene rule | PMID
Isopropylmalate Isomerase | 3-Isopropylmalate <=> 2-Isopropylmaleate + H2O | cytosol | 4.2.1.33 | lkm:EFP84_14160 or lkm:EFP84_14155 or lil:LA_2095 or lil:LA_2096 | -
Isopropylmalate Isomerase | 2-Isopropylmalate <=> H2O + 2-Isopropylmaleate | cytosol | 4.2.1.33 | lkm:EFP84_14160 or lkm:EFP84_14155 or lil:LA_2095 or lil:LA_2096 | -
(S)-2-acetolactate pyruvate-lyase (carboxylating) | 2 Pyruvate + H+ => CO2 + (2S)-2-hydroxy-2-methyl-3-oxobutanoate | cytosol | 2.2.1.6, 4.1.3.18 | lil:LA_2570 or lil:LA_2569 or rub:GBA63_11955 or lic:LIC_12764 | -
(R)-2,3-Dihydroxy-3-methylbutanoate:NADP+ oxidoreductase (isomerizing) | NADPH + H+ + (2S)-2-hydroxy-2-methyl-3-oxobutanoate <=> (2R)-2,3-dihydroxy-3-methylbutanoate + NADP | cytosol | 1.1.1.86 | lil:LA_4242 | -
(R)-2,3-Dihydroxy-3-methylbutanoate hydro-lyase | (2R)-2,3-dihydroxy-3-methylbutanoate => H2O + 3-Methyl-2-oxobutanoate | cytosol | 4.2.1.9 | lil:LA_2959 | -
2-Isopropylmalate Synthase | H2O + Acetyl-CoA + 3-Methyl-2-oxobutanoate => CoA + H+ + 2-Isopropylmalate | cytosol | 2.3.3.13, 4.1.3.12 | lis:LIL_10407 or lil:LA_2202 | -
Valine--Pyruvate Aminotransferase | L-Valine + Pyruvate <=> L-Alanine + 3-Methyl-2-oxobutanoate | cytosol | 2.6.1.66 | lil:LA_0171 or lis:LIL_12594 or lis:LIL_13438 | -
(S)-2-Acetolactate methylmutase | (2S)-2-hydroxy-2-methyl-3-oxobutanoate <=> 2-Oxo-3-hydroxyisovalerate | cytosol | 1.1.1.86, 5.4.99.3 | lil:LA_4242 | -
(R)-2,3-Dihydroxy-3-methylbutanoate:NADP+ oxidoreductase | NADP + 2,3-Dihydroxy-isovalerate <=> NADPH + H+ + 2-Oxo-3-hydroxyisovalerate | cytosol | 1.1.1.86 | lil:LA_4242 | -
(R)-2,3-Dihydroxy-3-methylpentanoate:NADP+ oxidoreductase | 2,3-Dihydroxy-3-methylvalerate + NADP <=> NADPH + H+ + (R)-3-Hydroxy-3-methyl-2-oxopentanoate | cytosol | 1.1.1.86 | lil:LA_4242 | -
(S)-2-Aceto-2-hydroxybutanoate:NADP+ oxidoreductase (isomerizing) | 2-Aceto-2-hydroxybutanoate <=> (R)-3-Hydroxy-3-methyl-2-oxopentanoate | cytosol | 1.1.1.86, 5.4.99.3 | lil:LA_4242 | -
Dihydroxy-Acid Dehydratase | 2,3-Dihydroxy-3-methylvalerate => H2O + 3MOP | cytosol | 4.2.1.9 | lil:LA_2959 | -
(R)-citramalate synthase | H2O + Pyruvate + Acetyl-CoA => CoA + H+ + D-Citramalate | cytosol | 2.3.1.182 | lic:LIC_11597 | -
(R)-2-Methylmalate Hydro-Lyase | D-Citramalate <=> H2O + Citraconate | cytosol | 4.2.1.35 | lkm:EFP84_14160 or lkm:EFP84_14155 or lil:LA_2095 or lil:LA_2096 | -
2-methylmaleate hydratase | Citraconate + H2O <=> D-erythro-3-Methylmalate | cytosol | - | lkm:EFP84_14160 or lkm:EFP84_14155 or lil:LA_2095 or lil:LA_2096 | -
(2R,3S)-3-methylmalate:NAD+ oxidoreductase | NAD + D-erythro-3-Methylmalate => NADH + CO2 + 2-Oxobutyrate | cytosol | 1.1.1.85 | lis:LIL_11892 | -
Acetolactate Synthase | Pyruvate + H+ + 2-Oxobutyrate <=> CO2 + 2-Aceto-2-hydroxybutanoate | cytosol | 2.2.1.6 | lil:LA_2570 or lil:LA_2569 or rub:GBA63_11955 or lic:LIC_12764 | -
(2R,3S)-3-isopropylmalate:NAD+ oxidoreductase | NAD + 3-Isopropylmalate <=> 2-isopropyl-3-oxosuccinate + NADH + H+ | cytosol | 1.1.1.85 | lis:LIL_11892 | -

Genes: lkm:EFP84_14160, lkm:EFP84_14155, lil:LA_2095, lil:LA_2096, lil:LA_2570, lil:LA_2569, rub:GBA63_11955, lic:LIC_12764, lil:LA_4242, lis:LIL_10407, lil:LA_2202, lil:LA_0171, lis:LIL_12594, lis:LIL_13438, lil:LA_2959, lic:LIC_11597, lis:LIL_11892